Path2Models BMID000000141162: Biosynthesis of type II polyketide products
Organism: Pseudomonas aeruginosa (strain PA7)
1 reaction and 2 genes.
The model assigns no subsystems; reactions are grouped by the KEGG pathway of their KEGG reaction, so a group may be only a fragment of its pathway. Arrows are two-way because the pipeline did not curate directions.

- 2 H(+) + NADH(2-) + flavin mononucleotide <=> FMNH2 + NAD(+) in the intracellular. FMNH2:NAD+ oxidoreductase (EC 1.5.1.-, 1.5.1.29, 1.5.1.39, 1.5.1.41, 1.5.1.42), encoded by PSPA7_1681 or PSPA7_2905.